One subsystem of Mada106 (Talon-Jost/SynCom), a genome-scale metabolic model of an organism or community that the file does not name: 21 reactions and 7 genes.

- 2-Oxoglutarate + L-Leucine ⇌ L-Glutamate + 4MOP in the cytosol. L-Leucine:2-oxoglutarate aminotransferase (EC 2.6.1.42), encoded by gnl_DSMZ_unitig_0_quiver_consensus_936208_937305. KEGG R01090; MetaNetX MNXR96229.
- 2-Oxoglutarate + L-Valine ⇌ L-Glutamate + 3-Methyl-2-oxobutanoate in the cytosol. L-Valine:2-oxoglutarate aminotransferase (EC 2.6.1.42), encoded by gnl_DSMZ_unitig_0_quiver_consensus_936208_937305. KEGG R01214; MetaNetX MNXR96230.
- 2-Oxoglutarate + L-Isoleucine ⇌ L-Glutamate + 3MOP in the cytosol. L-Isoleucine:2-oxoglutarate aminotransferase (EC 2.6.1.42), encoded by gnl_DSMZ_unitig_0_quiver_consensus_936208_937305. KEGG R02199; MetaNetX MNXR96228.
- NADP + (2R)-2,3-dihydroxy-3-methylbutanoate ⇌ H+ + NADPH + (2S)-2-hydroxy-2-methyl-3-oxobutanoate in the cytosol. (R)-2,3-Dihydroxy-3-methylbutanoate:NADP+ oxidoreductase (isomerizing) (EC 1.1.1.86, 1.1.1.89), encoded by gnl_DSMZ_unitig_0_quiver_consensus_927825_928841.
- TPP + (2S)-2-hydroxy-2-methyl-3-oxobutanoate ⇌ Pyruvate + 2-Hydroxyethyl-ThPP in the cytosol. (S)-2-Acetolactate pyruvate-lyase (carboxylating) (EC 2.2.1.6, 4.1.3.18), encoded by gnl_DSMZ_unitig_0_quiver_consensus_925404_927167 and gnl_DSMZ_unitig_0_quiver_consensus_927234_927710.
- H+ + 2 Pyruvate → CO2 + ALCTT in the cytosol. pyruvate:pyruvate acetaldehydetransferase (decarboxylating) (EC 2.2.1.6, 4.1.3.18), encoded by gnl_DSMZ_unitig_0_quiver_consensus_925404_927167 and gnl_DSMZ_unitig_0_quiver_consensus_927234_927710. KEGG R00006; MetaNetX MNXR106335.
- ALCTT + TPP ⇌ Pyruvate + 2-Hydroxyethyl-ThPP in the cytosol. 2-Acetolactate pyruvate-lyase (carboxylating) (EC 2.2.1.6, 4.1.3.18), encoded by gnl_DSMZ_unitig_0_quiver_consensus_925404_927167 and gnl_DSMZ_unitig_0_quiver_consensus_927234_927710. KEGG R03050; MetaNetX MNXR107912.
- H+ + Pyruvate + TPP → CO2 + 2-Hydroxyethyl-ThPP in the cytosol. pyruvate:thiamin diphosphate acetaldehydetransferase (decarboxylating) (EC 1.2.4.1), encoded by gnl_DSMZ_unitig_0_quiver_consensus_2817601_2816621 and gnl_DSMZ_unitig_0_quiver_consensus_925404_927167 and gnl_DSMZ_unitig_0_quiver_consensus_927234_927710. KEGG R00014; MetaNetX MNXR102428.
- 2-Hydroxyethyl-ThPP + 2-Oxobutyrate ⇌ TPP + 2-Aceto-2-hydroxybutanoate in the cytosol. (S)-2-Aceto-2-hydroxybutanoate pyruvate-lyase (carboxylating) (EC 2.2.1.6, 4.1.3.18), encoded by gnl_DSMZ_unitig_0_quiver_consensus_925404_927167 and gnl_DSMZ_unitig_0_quiver_consensus_927234_927710.
- 2-Aceto-2-hydroxybutanoate ⇌ (R)-3-Hydroxy-3-methyl-2-oxopentanoate in the cytosol. (S)-2-Aceto-2-hydroxybutanoate:NADP+ oxidoreductase (isomerizing) (EC 1.1.1.86, 1.1.1.89), encoded by gnl_DSMZ_unitig_0_quiver_consensus_927825_928841.
- NADP + 2,3-Dihydroxy-3-methylvalerate ⇌ H+ + NADPH + (R)-3-Hydroxy-3-methyl-2-oxopentanoate in the cytosol. (R)-2,3-Dihydroxy-3-methylpentanoate:NADP+ oxidoreductase (isomerizing) (EC 1.1.1.86, 1.1.1.89), encoded by gnl_DSMZ_unitig_0_quiver_consensus_927825_928841.
- H+ + NADPH + 2-Aceto-2-hydroxybutanoate ⇌ NADP + 2,3-Dihydroxy-3-methylvalerate in the cytosol. ketol-acid reductoisomerase (2-Acetolactate) (EC 1.1.1.86, 1.1.1.89), encoded by gnl_DSMZ_unitig_0_quiver_consensus_927825_928841.
- 2,3-Dihydroxy-3-methylvalerate → H2O + 3MOP in the cytosol. (R)-2,3-Dihydroxy-3-methylpentanoate hydro-lyase (EC 4.2.1.9), encoded by gnl_DSMZ_unitig_0_quiver_consensus_1509573_1507798 or gnl_DSMZ_unitig_0_quiver_consensus_933000_934832.
- 2,3-Dihydroxy-3-methylvalerate → H2O + (R)-2-Oxo-3-methylpentanoate in the cytosol. dihydroxy-acid dehydratase (2,3-dihydroxy-3-methylpentanoate) (EC 4.2.1.9), encoded by gnl_DSMZ_unitig_0_quiver_consensus_1509573_1507798 or gnl_DSMZ_unitig_0_quiver_consensus_933000_934832.
- H+ + Pyruvate + 2-Oxobutyrate → CO2 + 2-Aceto-2-hydroxybutanoate in the cytosol. pyruvate:2-oxobutanoate acetaldehydetransferase (decarboxylating) (EC 2.2.1.6, 4.1.3.18), encoded by gnl_DSMZ_unitig_0_quiver_consensus_925404_927167 and gnl_DSMZ_unitig_0_quiver_consensus_927234_927710.
- H+ + 2 Pyruvate → CO2 + (2S)-2-hydroxy-2-methyl-3-oxobutanoate in the cytosol. pyruvate:pyruvate acetaldehydetransferase (decarboxylating) (EC 2.2.1.6, 4.1.3.18), encoded by gnl_DSMZ_unitig_0_quiver_consensus_925404_927167 and gnl_DSMZ_unitig_0_quiver_consensus_927234_927710.
- (2S)-2-hydroxy-2-methyl-3-oxobutanoate ⇌ 2-Oxo-3-hydroxyisovalerate in the cytosol. (S)-2-Acetolactate methylmutase (EC 1.1.1.86, 1.1.1.89), encoded by gnl_DSMZ_unitig_0_quiver_consensus_927825_928841.
- NADP + 2,3-Dihydroxy-isovalerate ⇌ H+ + NADPH + 2-Oxo-3-hydroxyisovalerate in the cytosol. (R)-2,3-Dihydroxy-3-methylbutanoate:NADP+ oxidoreductase (isomerizing) (EC 1.1.1.86, 1.1.1.89), encoded by gnl_DSMZ_unitig_0_quiver_consensus_927825_928841.
- H+ + ALCTT + NADPH → NADP + 2,3-Dihydroxy-isovalerate in the cytosol. 2,3-Dihydroxy-3-methylbutanoate:NADP+ oxidoreductase (isomerizing) (EC 1.1.1.86, 1.1.1.89), encoded by gnl_DSMZ_unitig_0_quiver_consensus_927825_928841. KEGG R03051; MetaNetX MNXR107913.
- 2,3-Dihydroxy-isovalerate → H2O + 3-Methyl-2-oxobutanoate in the cytosol. 2,3-Dihydroxy-3-methylbutanoate hydro-lyase (EC 4.2.1.9), encoded by gnl_DSMZ_unitig_0_quiver_consensus_1509573_1507798 or gnl_DSMZ_unitig_0_quiver_consensus_933000_934832. KEGG R01209; MetaNetX MNXR106867.
- (2R)-2,3-dihydroxy-3-methylbutanoate → H2O + 3-Methyl-2-oxobutanoate in the cytosol. (R)-2,3-Dihydroxy-3-methylbutanoate hydro-lyase (EC 4.2.1.9), encoded by gnl_DSMZ_unitig_0_quiver_consensus_1509573_1507798 or gnl_DSMZ_unitig_0_quiver_consensus_933000_934832.

Genes: gnl_DSMZ_unitig_0_quiver_consensus_925404_927167, gnl_DSMZ_unitig_0_quiver_consensus_927234_927710, gnl_DSMZ_unitig_0_quiver_consensus_2817601_2816621, gnl_DSMZ_unitig_0_quiver_consensus_936208_937305, gnl_DSMZ_unitig_0_quiver_consensus_1509573_1507798, gnl_DSMZ_unitig_0_quiver_consensus_933000_934832, gnl_DSMZ_unitig_0_quiver_consensus_927825_928841

Subsystem: L-isoleucine biosynthesis III